# Protein processing in endoplasmic reticulum - Dysgonomonas sp. HDW5B
KEGG pathway dyh04141
Organism: Dysgonomonas sp. HDW5B (Prokaryotes > Bacteria > Bacteroidota > Dysgonomonas)
Derived from the reference map by orthology, which does not show that the pathway is active here.
Only part of this genome's gene assignments is listed here.
Class: Genetic Information Processing > Folding, sorting and degradation

[Genes]
- G7051_01905: HSP90 family protein [K04079]
